Cardiolipin Biosynthesis CL(18:1(9Z)/10:0/18:1(9Z)/10:0) (SMP0675794)

Organism: Vibrio fischeri
Category: Metabolite Pathway / Metabolic
Propagated by homology from SMP0631126

Summary
Phospholipids are membrane components in E. coli. The major phospholipids of E. coli are phosphatidylethanolamine, phosphatidylglycerol, and cardiolipin. All phospholipids contain sn-glycerol-3-phosphate esterified with fatty acids at the sn-1 and sn-2 positions. The reaction starts from a glycerone phosphate (dihydroxyacetone phosphate) produced in glycolysis. The glycerone phosphate is transformed into an sn-glycerol 3-phosphate (glycerol 3 phosphate) by NADPH-driven glycerol-3-phosphate dehydrogenase. sn-Glycerol 3-phosphate is transformed to a 1-acyl-sn-glycerol 3-phosphate (lysophosphatidic acid). This can be achieved by an sn-glycerol-3-phosphate acyltransferase that interacts either with a long-chain acyl-CoA or with an acyl-[acp]. The 1-acyl-sn-glycerol 3-phosphate is transformed into a 1,2-diacyl-sn-glycerol 3-phosphate (phosphatidic acid) through a 1-acylglycerol-3-phosphate O-acyltransferase. This compound is then converted into a CPD-diacylglycerol through a CTP phosphatidate cytididyltransferase. CPD-diacylglycerol can be transformed either into an L-1-phosphatidylserine or an L-1-phosphatidylglycerol-phosphate through a phosphatidylserine synthase or a phosphatidylglycerophosphate synthase, respectively. The L-1-phosphatidylserine transforms into L-1-phosphatidylethanolamine through a phosphatidylserine decarboxylase. On the other hand, L-1-phosphatidylglycerol-phosphate gets transformed into an L-1-phosphatidyl-glycerol through a phosphatidylglycerophosphatase. These 2 products combine to produce a cardiolipin and an ethanolamine. The L-1 phosphatidyl-glycerol can also interact with cardiolipin synthase resulting in a glycerol and a cardiolipin.